Pathway: Lipoic acid metabolism - Chlamydia trachomatis L2b/8200/07
KEGG pathway ctlq00785
Organism: Chlamydia trachomatis L2b/8200/07 (Prokaryotes > Bacteria > Chlamydiota > Chlamydia)
Derived from the reference map by orthology, which does not show that the pathway is active here.
Class: Metabolism > Metabolism of cofactors and vitamins

Pyruvate oxidation, pyruvate => acetyl-CoA (module M00307, complete in this genome):
(1) Pyruvate + Thiamin diphosphate => 2-(alpha-Hydroxyethyl)thiamine diphosphate. Pyruvate + Thiamin diphosphate <=> 2-(alpha-Hydroxyethyl)thiamine diphosphate + CO2 (R00014, EC 1.2.4.1). Catalysed by pyruvate dehydrogenase E1 component subunit alpha: L2B8200_00250; pyruvate dehydrogenase E1 component subunit beta: L2B8200_00251.
(2) 2-(alpha-Hydroxyethyl)thiamine diphosphate + Enzyme N6-(lipoyl)lysine <=> [Dihydrolipoyllysine-residue acetyltransferase] S-acetyldihydrolipoyllysine + Thiamin diphosphate (R03270, EC 1.2.4.1). Catalysed by pyruvate dehydrogenase E1 component subunit alpha: L2B8200_00250; pyruvate dehydrogenase E1 component subunit beta: L2B8200_00251.
(3) [Dihydrolipoyllysine-residue acetyltransferase] S-acetyldihydrolipoyllysine => Acetyl-CoA + Enzyme N6-(dihydrolipoyl)lysine. Acetyl-CoA + Enzyme N6-(dihydrolipoyl)lysine <=> CoA + [Dihydrolipoyllysine-residue acetyltransferase] S-acetyldihydrolipoyllysine (R02569, EC 2.3.1.12). Catalysed by pyruvate dehydrogenase E2 component (dihydrolipoyllysine-residue acetyltransferase): L2B8200_00252.
  Alternative to steps 1-3: Pyruvate => Acetyl-CoA. Pyruvate + CoA + NAD+ <=> Acetyl-CoA + CO2 + NADH + H+ (R00209, EC 1.2.1.104). Catalysed by pyruvate dehydrogenase E1 component subunit alpha: L2B8200_00250; pyruvate dehydrogenase E1 component subunit beta: L2B8200_00251; dihydrolipoyl dehydrogenase: L2B8200_00584; pyruvate dehydrogenase E2 component (dihydrolipoyllysine-residue acetyltransferase): L2B8200_00252.
(4) Enzyme N6-(dihydrolipoyl)lysine <=> Enzyme N6-(lipoyl)lysine. Enzyme N6-(dihydrolipoyl)lysine + NAD+ <=> Enzyme N6-(lipoyl)lysine + NADH + H+ (R07618, EC 1.8.1.4). Catalysed by dihydrolipoyl dehydrogenase: L2B8200_00584.

Lipoic acid biosynthesis, plants and bacteria, octanoyl-ACP => dihydrolipoyl-E2/H (module M00881, partly present):
(1) Octanoyl-[acp] => [Lipoyl-carrier protein E2]-N6-octanoyl-L-lysine. Reaction R12427. No gene is listed for this step.
(2) [Lipoyl-carrier protein E2]-N6-octanoyl-L-lysine => Enzyme N6-(dihydrolipoyl)lysine. [Lipoyl-carrier protein E2]-N6-octanoyl-L-lysine + [Fe-S] cluster scaffold protein carrying a [4Fe-4S]2+ cluster + 2 S-Adenosyl-L-methionine + 2 Reduced [2Fe-2S] ferredoxin + 8 H+ <=> Enzyme N6-(dihydrolipoyl)lysine + [Fe-S] cluster scaffold protein + 2 Hydrogen sulfide + 4 Fe2+ + 2 L-Methionine + 2 5'-Deoxyadenosine + 2 Oxidized [2Fe-2S] ferredoxin (R12423, EC 2.8.1.8). Catalysed by lipoyl synthase: L2B8200_00585.
(3) From the substrate of step 1: Octanoyl-[acp] => [Glycine cleavage system H]-N6-octanoyl-L-lysine. Reaction R12428. No gene is listed for this step.
(4) [Glycine cleavage system H]-N6-octanoyl-L-lysine => Dihydrolipoylprotein. [Glycine cleavage system H]-N6-octanoyl-L-lysine + [Fe-S] cluster scaffold protein carrying a [4Fe-4S]2+ cluster + 2 S-Adenosyl-L-methionine + 2 Reduced [2Fe-2S] ferredoxin + 8 H+ <=> Dihydrolipoylprotein + [Fe-S] cluster scaffold protein + 2 Hydrogen sulfide + 4 Fe2+ + 2 L-Methionine + 2 5'-Deoxyadenosine + 2 Oxidized [2Fe-2S] ferredoxin (R12424, EC 2.8.1.8). Catalysed by lipoyl synthase: L2B8200_00585.

Further reactions:
  Dihydrolipoylprotein <=> Lipoylprotein. Dihydrolipoylprotein + NAD+ <=> Lipoylprotein + NADH + H+ (R03815, EC 1.8.1.4). Catalysed by dihydrolipoyl dehydrogenase: L2B8200_00584.
  2-Oxoglutarate + Thiamin diphosphate => 3-Carboxy-1-hydroxypropyl-ThPP. 2-Oxoglutarate + Thiamin diphosphate <=> 3-Carboxy-1-hydroxypropyl-ThPP + CO2 (R00621, EC 1.2.4.2). Catalysed by 2-oxoglutarate dehydrogenase E1 component: L2B8200_00056.
  3-Carboxy-1-hydroxypropyl-ThPP + Enzyme N6-(lipoyl)lysine <=> [Dihydrolipoyllysine-residue succinyltransferase] S-succinyldihydrolipoyllysine + Thiamin diphosphate (R03316, EC 1.2.4.2). Catalysed by 2-oxoglutarate dehydrogenase E1 component: L2B8200_00056.
  Links Thiamin diphosphate + 3-Methyl-2-oxobutanoic acid and 2-Methyl-1-hydroxypropyl-ThPP. 3-Methyl-2-oxobutanoic acid + Thiamin diphosphate <=> 2-Methyl-1-hydroxypropyl-ThPP + CO2 (R07599, EC 1.2.4.4). Catalysed by 2-oxoisovalerate dehydrogenase E1 component: L2B8200_00351.
  Links 2-Methyl-1-hydroxypropyl-ThPP + Enzyme N6-(lipoyl)lysine and Thiamin diphosphate + [Dihydrolipoyllysine-residue (2-methylpropanoyl)transferase] S-(2-methylpropanoyl)dihydrolipoyllysine. 2-Methyl-1-hydroxypropyl-ThPP + Enzyme N6-(lipoyl)lysine <=> [Dihydrolipoyllysine-residue (2-methylpropanoyl)transferase] S-(2-methylpropanoyl)dihydrolipoyllysine + Thiamin diphosphate (R07600, EC 1.2.4.4). Catalysed by 2-oxoisovalerate dehydrogenase E1 component: L2B8200_00351.
  Links Thiamin diphosphate + 4-Methyl-2-oxopentanoate and 3-Methyl-1-hydroxybutyl-ThPP. 4-Methyl-2-oxopentanoate + Thiamin diphosphate <=> 3-Methyl-1-hydroxybutyl-ThPP + CO2 (R07601, EC 1.2.4.4). Catalysed by 2-oxoisovalerate dehydrogenase E1 component: L2B8200_00351.
  Links 3-Methyl-1-hydroxybutyl-ThPP + Enzyme N6-(lipoyl)lysine and Thiamin diphosphate + [Dihydrolipoyllysine-residue (2-methylpropanoyl)transferase] S-(3-methylbutanoyl)dihydrolipoyllysine. 3-Methyl-1-hydroxybutyl-ThPP + Enzyme N6-(lipoyl)lysine <=> [Dihydrolipoyllysine-residue (2-methylpropanoyl)transferase] S-(3-methylbutanoyl)dihydrolipoyllysine + Thiamin diphosphate (R07602, EC 1.2.4.4). Catalysed by 2-oxoisovalerate dehydrogenase E1 component: L2B8200_00351.
  Links Thiamin diphosphate + (S)-3-Methyl-2-oxopentanoic acid and 2-Methyl-1-hydroxybutyl-ThPP. (S)-3-Methyl-2-oxopentanoic acid + Thiamin diphosphate <=> 2-Methyl-1-hydroxybutyl-ThPP + CO2 (R07603, EC 1.2.4.4). Catalysed by 2-oxoisovalerate dehydrogenase E1 component: L2B8200_00351.
  Links 2-Methyl-1-hydroxybutyl-ThPP + Enzyme N6-(lipoyl)lysine and Thiamin diphosphate + [Dihydrolipoyllysine-residue (2-methylpropanoyl)transferase] S-(2-methylbutanoyl)dihydrolipoyllysine. 2-Methyl-1-hydroxybutyl-ThPP + Enzyme N6-(lipoyl)lysine <=> [Dihydrolipoyllysine-residue (2-methylpropanoyl)transferase] S-(2-methylbutanoyl)dihydrolipoyllysine + Thiamin diphosphate (R07604, EC 1.2.4.4). Catalysed by 2-oxoisovalerate dehydrogenase E1 component: L2B8200_00351.
  [Dihydrolipoyllysine-residue succinyltransferase] S-glutaryldihydrolipoyllysine => Enzyme N6-(dihydrolipoyl)lysine + Glutaryl-CoA. Glutaryl-CoA + Enzyme N6-(dihydrolipoyl)lysine <=> CoA + [Dihydrolipoyllysine-residue succinyltransferase] S-glutaryldihydrolipoyllysine (R02571, EC 2.3.1.61). Catalysed by 2-oxoglutarate dehydrogenase E2 component (dihydrolipoamide succinyltransferase): L2B8200_00057, L2B8200_00414.
  [Dihydrolipoyllysine-residue succinyltransferase] S-succinyldihydrolipoyllysine => Succinyl-CoA + Enzyme N6-(dihydrolipoyl)lysine. Succinyl-CoA + Enzyme N6-(dihydrolipoyl)lysine <=> CoA + [Dihydrolipoyllysine-residue succinyltransferase] S-succinyldihydrolipoyllysine (R02570, EC 2.3.1.61). Catalysed by 2-oxoglutarate dehydrogenase E2 component (dihydrolipoamide succinyltransferase): L2B8200_00057, L2B8200_00414.
  (R)-Lipoate => Lipoyl-AMP. ATP + (R)-Lipoate <=> Diphosphate + Lipoyl-AMP (R07770, EC 6.3.1.20). Catalysed by lipoate---protein ligase: L2B8200_00290, L2B8200_00524.
  Octanoic acid => [Lipoyl-carrier protein E2]-N6-octanoyl-L-lysine. ATP + Octanoic acid + Lipoyl-carrier protein E2 <=> [Lipoyl-carrier protein E2]-N6-octanoyl-L-lysine + AMP + Diphosphate (R12429, EC 6.3.1.20). Catalysed by lipoate---protein ligase: L2B8200_00290, L2B8200_00524.
  (R)-Lipoate => Lipoylprotein. ATP + (R)-Lipoate + Glycine cleavage system H <=> Lipoylprotein + AMP + Diphosphate (R12433, EC 6.3.1.20). Catalysed by lipoate---protein ligase: L2B8200_00290, L2B8200_00524.
  Dihydrolipoate => Dihydrolipoyl-AMP. ATP + Dihydrolipoate <=> Dihydrolipoyl-AMP + Diphosphate (R12434). Catalysed by lipoate---protein ligase: L2B8200_00290, L2B8200_00524.
  (R)-Lipoate => Enzyme N6-(lipoyl)lysine. ATP + (R)-Lipoate + Lipoyl-carrier protein E2 <=> Enzyme N6-(lipoyl)lysine + AMP + Diphosphate (R12449, EC 6.3.1.20). Catalysed by lipoate---protein ligase: L2B8200_00290, L2B8200_00524.

Other genes on the map:
  L2B8200_00287: glycine cleavage system protein H [K02437]

Modules complete in this genome:
  Pyruvate oxidation, pyruvate => acetyl-CoA (M00307)
